Nicotinate and nicotinamide metabolism in Escherichia coli (strain ATCC 8739 / DSM 1576 / Crooks)
Subsystem of Path2Models BMID000000141760, a genome-scale metabolic model of Escherichia coli (strain ATCC 8739 / DSM 1576 / Crooks). It holds 29 reactions and 32 genes.
The model assigns no subsystems; reactions are grouped by the KEGG pathway of their KEGG reaction, so a group may be only a fragment of its pathway. Arrows are two-way because the pipeline did not curate directions.

1. L-aspartate:oxygen oxidoreductase (MNXR55085_i), EC 1.4.3.16
   H(+) + hydrogen peroxide + Iminoaspartate <-> dioxygen + L-aspartate(1-)  (intracellular)
   Genes: EcolC_1103 or MetaCyc_GI3G_1134_MONOMER

2. L-aspartate:NADP+ oxidoreductase (deaminating) (MNXR60407_i), EC 1.4.1.21
   H(+) + H(+) + Iminoaspartate + NADPH <-> L-aspartate(1-) + NADP(+)  (intracellular)
   Genes: EcolC_1103

3. L-aspartate:NAD+ oxidoreductase (deaminating) (MNXR55081_i), EC 1.4.1.21
   H(+) + H(+) + NADH(2-) + Iminoaspartate <-> L-aspartate(1-) + NAD(+)  (intracellular)
   Genes: EcolC_1103

4. deamido-NAD+:ammonia ligase (AMP-forming) (MNXR3769_i), EC 6.3.1.5, 6.3.5.1
   H(+) + diphosphate(3-) + AMP + NAD(+) <-> NH4(+) + ATP + deamido-NAD(2-)  (intracellular)
   Genes: EcolC_1892 or MetaCyc_GI3G_1935_MONOMER

5. Deamino-NAD+ nucleotidohydrolase (MNXR1659_i), EC 3.6.1.22, 3.6.1.9
   H2O + deamido-NAD(2-) <-> 2 H(+) + AMP + nicotinate beta-D-ribonucleotide  (intracellular)
   Genes: EcolC_4029

6. Nicotinate-nucleotide:pyrophosphate phosphoribosyltransferase (carboxylating) (MNXR55770_i), EC 2.4.2.19
   2 H(+) + 5-phosphoribosyl diphosphate + quinolinate(2-) <-> diphosphate(3-) + CO(2) + nicotinate beta-D-ribonucleotide  (intracellular)
   Genes: EcolC_3550 or MetaCyc_GI3G_3632_MONOMER

7. Nicotinate D-ribonucleotide phosphohydrolase (MNXR3870_i), EC 3.1.3.5
   nicotinate beta-D-ribonucleotide + H2O <-> beta-D-ribosylnicotinate + phosphate  (intracellular)
   Genes: EcolC_0968 or EcolC_1361 or EcolC_3136 or EcolC_3683

8. Nicotinate D-ribonucleoside:orthophosphate ribosyltransferase (MNXR3856_i), EC 2.4.2.1
   H(+) + nicotinate + alpha-D-ribose 1-phosphate(2-) <-> beta-D-ribosylnicotinate + phosphate  (intracellular)
   Genes: EcolC_3672

9. ATP:nicotinamide-nucleotide adenylyltransferase (MNXR3836_i), EC 2.7.7.1, 2.7.7.18
   H(+) + nicotinate beta-D-ribonucleotide + ATP <-> diphosphate(3-) + deamido-NAD(2-)  (intracellular)
   Genes: EcolC_3006 or MetaCyc_GI3G_3076_MONOMER

10. Deamido-NAD+:L-glutamine amido-ligase (AMP-forming) (MNXR33034_i), EC 6.3.1.5, 6.3.5.1
   H2O + ATP + deamido-NAD(2-) + L-glutamine zwitterion <-> H(+) + diphosphate(3-) + AMP + NAD(+) + L-glutamate  (intracellular)
   Genes: EcolC_1892 or MetaCyc_GI3G_1935_MONOMER

11. NAD+ phosphohydrolase (MNXR3745_i), EC 3.6.1.22, 3.6.1.9, 6.5.1.2
   H2O + NAD(+) <-> 2 H(+) + AMP + beta-nicotinamide D-ribonucleotide  (intracellular)
   Genes: EcolC_4029 or MetaCyc_GI3G_4122_MONOMER

12. ATP:nicotinamide-nucleotide adenylyltransferase (MNXR3827_i), EC 2.7.7.1, 2.7.7.18
   H(+) + ATP + beta-nicotinamide D-ribonucleotide <-> diphosphate(3-) + NAD(+)  (intracellular)
   Genes: EcolC_3006 or MetaCyc_GI3G_3748_MONOMER

13. ATP:NAD+ 2'-phosphotransferase (MNXR3759_i), EC 2.7.1.23
   H(+) + NADP(+) + ADP <-> ATP + NAD(+)  (intracellular)
   Genes: EcolC_1069 or EcolC_2027 or EcolC_2028 or EcolC_4054 or MetaCyc_GI3G_1096_MONOMER

14. NADPH:NAD+ oxidoreductase (MNXR3771_i), EC 1.6.1.1, 1.6.1.2
   NADPH + NAD(+) <-> NADH(2-) + NADP(+)  (intracellular)
   Genes: EcolC_4054 or EcolC_2027 or EcolC_2028 or EcolC_1069 or MetaCyc_GI3G_2072_MONOMER or MetaCyc_GI3G_2073_MONOMER or MetaCyc_GI3G_4155_MONOMER

15. 6-hydroxy-3-succinoylpyridine hydrolase (MNXR61159_i), EC 1.14.13.163, 3.7.1.-
   2 H(+) + 2 NADH(2-) + dioxygen + 4-(6-hydroxypyridin-3-yl)-4-oxobutanoate <-> 4-oxobutanoate + H2O + 2 NAD(+) + pyridine-2,5-diol  (intracellular)

16. 2,5-dihydroxypyridine:oxygen 5,6-oxidoreductase (MNXR4551_i), EC 1.13.11.9
   H(+) + N-formylmaleamate <-> dioxygen + pyridine-2,5-diol  (intracellular)

17. NAD nucleosidase, mitochondrial (MNXR3760_i), EC 3.2.2.5, 3.2.2.6, 3.5.1.-
   H2O + NAD(+) <-> H(+) + nicotinamide + ADP-D-ribose  (intracellular)

18. Nicotinamide amidohydrolase (MNXR3835_i), EC 3.5.1.19
   H2O + nicotinamide <-> NH4(+) + nicotinate  (intracellular)
   Genes: EcolC_1864 or MetaCyc_GI3G_1907_MONOMER

19. Nicotinate D-ribonucleotide:diphosphate phosphoribosyltransferase (MNXR55749_i), EC 2.4.2.11
   H(+) + nicotinate + 5-phosphoribosyl diphosphate <-> diphosphate(3-) + nicotinate beta-D-ribonucleotide  (intracellular)
   Genes: EcolC_2665 or MetaCyc_GI3G_2720_MONOMER

20. Nicotinamide-D-ribonucleotide amidohydrolase (MNXR3828_i), EC 3.5.1.42
   H2O + beta-nicotinamide D-ribonucleotide <-> NH4(+) + nicotinate beta-D-ribonucleotide  (intracellular)
   Genes: MetaCyc_GI3G_1033_MONOMER

21. maleamate amidohydrolase (MNXR3386_i), EC 3.5.1.107
   H2O + maleamate <-> maleate(2-) + NH4(+)  (intracellular)

22. Maleate cis-trans-isomerase (MNXR3385_i), EC 5.2.1.1
   fumarate(2-) <-> maleate(2-)  (intracellular)

23. N-Ribosylnicotinamide:orthophosphate ribosyltransferase (MNXR4360_i), EC 2.4.2.1
   H(+) + nicotinamide + alpha-D-ribose 1-phosphate(2-) <-> beta-nicotinamide D-riboside + phosphate  (intracellular)
   Genes: EcolC_3672

24. Nicotinamide ribonucleotide phosphohydrolase (MNXR15016_i), EC 3.1.3.5
   H2O + beta-nicotinamide D-ribonucleotide <-> beta-nicotinamide D-riboside + phosphate  (intracellular)
   Genes: EcolC_0968 or EcolC_1361 or EcolC_3136 or EcolC_3683 or MetaCyc_GI3G_3207_MONOMER

25. ATP:N-ribosylnicotinamide 5'-phosphotransferase (MNXR4644_i), EC 2.7.1.22
   H(+) + beta-nicotinamide D-ribonucleotide + ADP <-> beta-nicotinamide D-riboside + ATP  (intracellular)
   Genes: MetaCyc_GI3G_3748_MONOMER

26. Nicotinamide D-ribonucleotide phosphoribohydrolase (MNXR55768_i), EC 3.2.2.14
   H2O + beta-nicotinamide D-ribonucleotide <-> H(+) + nicotinamide + D-ribose 5-phosphate  (intracellular)

27. NADP+ 2'-phosphohydrolase (MNXR3767_i), EC 3.1.3.-
   H2O + NADP(+) <-> NAD(+) + phosphate  (intracellular)

28. glycerone phosphate:iminosuccinate alkyltransferase (cyclizing) (MNXR55871_i), EC 2.5.1.72
   Iminoaspartate + glycerone phosphate <-> 2 H2O + quinolinate(2-) + phosphate  (intracellular)
   Genes: EcolC_2912 or MetaCyc_GI3G_2968_MONOMER

29. N-formylmaleamic acid amidohydrolase (MNXR3811_i), EC 3.5.1.106
   H2O + N-formylmaleamate <-> H(+) + formate + maleamate  (intracellular)